Nucleotide sugar metabolism in Staphylococcus epidermidis NIHLM040
Subsystem of AGORA2 Staphylococcus epidermidis NIHLM040, a genome-scale metabolic model of Staphylococcus epidermidis NIHLM040, version 2.01. It holds 4 reactions and 7 genes.

reaction | equation | compartment | EC | gene rule | PMID
CDP-3,6-dideoxy-D-glucose 2-epimerase | CDP-3,6-dideoxy-D-glucose <=> CDP-3,6-dideoxy-D-mannose | cytosol | - | HMPREF9986_RS01325 or WP_002498790.1 | -
ADP:glucose-1-phosphate adenylyltransferase | ADP + D-Glucose 1-phosphate + H+ <=> ADP alpha-D-glucoside(2-) + phosphate | cytosol | - | WP_002438012.1 | -
ADP:D-ribose-5-phosphate adenylyltransferase | ADP + H+ + alpha-D-Ribose 5-phosphate <=> ADPribose + phosphate | cytosol | - | HMPREF9986_RS08770 or tagD | -
ATP:D-ribose-5-phosphate 1-phosphotransferase | ATP + alpha-D-Ribose 5-phosphate <=> ADP + H+ + D-Ribose 1,5-bisphosphate | cytosol | - | WP_002498794.1 or HMPREF9986_RS01285 | -